# Cardiolipin Biosynthesis CL(a-13:0/i-15:0/i-17:0/a-21:0)[rac] (SMP0508153)

Organism: Mus musculus
Category: Metabolite Pathway / Metabolic

## Summary
Cardiolipin (CL) is an important component of the inner mitochondrial membrane where it constitutes about 20% of the total lipid composition. It is essential for the optimal function of numerous enzymes that are involved in mitochondrial energy metabolism (Wikipedia). Cardiolipin biosynthesis occurs mainly in the mitochondria, but there also exists an alternative synthesis route for CDP-diacylglycerol that takes place in the endoplasmic reticulum. This second route may supplement this pathway. All membrane-localized enzymes are coloured dark green in the image. First, dihydroxyacetone phosphate (or glycerone phosphate) from glycolysis is used by the cytosolic enzyme glycerol-3-phosphate dehydrogenase [NAD(+)] to synthesize sn-glycerol 3-phosphate. Second, the mitochondrial outer membrane enzyme glycerol-3-phosphate acyltransferase esterifies an acyl-group to the sn-1 position of sn-glycerol 3-phosphate to form 1-acyl-sn-glycerol 3-phosphate (lysophosphatidic acid or LPA). Third, the enzyme 1-acyl-sn-glycerol-3-phosphate acyltransferase converts LPA into phosphatidic acid (PA or 1,2-diacyl-sn-glycerol 3-phosphate) by esterifying an acyl-group to the sn-2 position of the glycerol backbone. PA is then transferred to the inner mitochondrial membrane to continue cardiolipin synthesis. Fourth, magnesium-dependent phosphatidate cytidylyltransferase catalyzes the conversion of PA into CDP-diacylglycerol. Fifth, CDP-diacylglycerol--glycerol-3-phosphate 3-phosphatidyltransferase synthesizes phosphatidylglycerophosphate (PGP). Sixth, phosphatidylglycerophosphatase and protein-tyrosine phosphatase dephosphorylates PGP to form phosphatidylglycerol (PG). Last, cardiolipin synthase catalyzes the synthesis of cardiolipin by transferring a phosphatidyl group from a second CDP-diacylglycerol to PG. It requires a divalent metal cation cofactor.

## Reactions among these elements
1. Dihydroxyacetone phosphate + NADH => Glycerol 3-phosphate + NAD; catalyst: Glycerol-3-phosphate dehydrogenase [NAD(+)], cytoplasmic (Gpd1)
2. Anteisotridecanoyl-CoA + Glycerol 3-phosphate => Coenzyme A + LysoPA(a-13:0/0:0); catalyst: Glycerol-3-phosphate acyltransferase
3. LysoPA(a-13:0/0:0) + Isopentadecanoyl-CoA => PA(a-13:0/i-15:0) + Coenzyme A; catalyst: 1-Acyl-sn-glycerol-3-phosphate acyltransferase epsilon
4. Cytidine triphosphate + PA(a-13:0/i-15:0) => Pyrophosphate + CDP-DG(a-13:0/i-15:0); catalyst: Phosphatidate cytidylyltransferase 2
5. CDP-DG(a-13:0/i-15:0) + Glycerol 3-phosphate => PGP(a-13:0/i-15:0) + Cytidine monophosphate; catalyst: CDP-diacylglycerol--glycerol-3-phosphate 3-phosphatidyltransferase, mitochondrial

## Proteins
Glycerol-3-phosphate dehydrogenase [NAD(+)], cytoplasmic (Gpd1, P13707); Glycerol-3-phosphate dehydrogenase [NAD(+)], cytoplasmic (Gpd1, Q5DTS5); 1-Acyl-sn-glycerol-3-phosphate acyltransferase epsilon (Agpat5, Q9D1E8); 1-acyl-sn-glycerol-3-phosphate acyltransferase epsilon (Agpat5, Q8CGN6); Phosphatidate cytidylyltransferase 2 (Cds2, Q99L43); Phosphatidate cytidylyltransferase 2 (Cds2, Q6NSU1); CDP-diacylglycerol--glycerol-3-phosphate 3-phosphatidyltransferase, mitochondrial (Pgs1, Q8BHF7); CDP-diacylglycerol--glycerol-3-phosphate 3-phosphatidyltransferase, mitochondrial (Pgs1, Q8R4R7); Phosphatidylglycerophosphatase and protein-tyrosine phosphatase 1 (Ptpmt1, Q66GT5); Phosphatidylglycerophosphatase and protein-tyrosine phosphatase 1 (Ptpmt1, Q9D622); Glycerol-3-phosphate acyltransferase; Cardiolipin synthase

## Genes in the diagram
Gpam, Crls1

## Metabolites
Anteisotridecanoyl-CoA; CDP-DG(a-13:0/i-15:0); CDP-DG(i-17:0/a-21:0); Coenzyme A; Cytidine monophosphate; Cytidine triphosphate; Dihydroxyacetone phosphate; Glycerol 3-phosphate; Hydrogen Ion; Isopentadecanoyl-CoA; LysoPA(a-13:0/0:0); NAD; NADH; PA(a-13:0/i-15:0); PG(16:0/16:0); PGP(a-13:0/i-15:0); Phosphate; Pyrophosphate; Water

## References
PMID 3027100, PMID 3755721, PMID 3015943, PMID 1721057, PMID 16682971, PMID 16141072